Phenazine biosynthesis - Streptomyces sp. Sge12
KEGG pathway stsg00405
Organism: Streptomyces sp. Sge12 (Prokaryotes > Bacteria > Actinomycetota > Streptomyces)
The steps and any description are KEGG's general ones. This genome's genes are matched to them by orthology.
Only part of this genome's gene assignments is listed here.
Class: Metabolism > Biosynthesis of other secondary metabolites

Reactions
* Chorismate => Anthranilate. Chorismate + L-Glutamine <=> Anthranilate + Pyruvate + L-Glutamate (R00986, EC 4.1.3.27). Catalysed by anthranilate synthase component I: B6R96_25890.
